One subsystem of SRR9206004.asm1 (Gibbons-Lab/2021_microbiome_course_data), a genome-scale metabolic model of an organism or community that the file does not name: 3 reactions and 4 genes.
The model file names no subsystems; reactions are grouped by the subsystem or pathway that their identifiers have in BiGG, VMH, KEGG or MetaCyc, so a group may be only a fragment of its pathway.

- 2 H+ [cytosol] + Menaquinol 7 [cytosol] + 0.5 O2 [cytosol] => H2O [cytosol] + 2 H+ [extracellular space] + Menaquinone 7 [cytosol]. Menaquinol oxidase  71 protons, encoded by k141_12_80 or (k141_12_299 and k141_12_80).
- H+ + Menaquinone 7 + NADH => Menaquinol 7 + NAD+ in the cytosol. NADH dehydrogenase  Menaquinone 7  no proton, encoded by k141_39_27.
- 2 H+ [cytosol] + Menaquinol 7 [cytosol] + Nitrate [cytosol] => H2O [cytosol] + 2 H+ [extracellular space] + Menaquinone 7 [cytosol] + Nitrite [cytosol]. Nitrate reductase, encoded by k141_1_120.

Genes: k141_12_80, k141_12_299, k141_39_27, k141_1_120

Subsystem: Membrane bioenergetics